A KEGG organism pathway
Organism: Actinoplanes missouriensis (Prokaryotes > Bacteria > Actinomycetota > Actinoplanes) (part 3 of 3)
The steps and any description are KEGG's general ones. This genome's genes are matched to them by orthology.

Further reactions
  Pyridoxamine <=> Pyridoxal. Pyridoxamine + H2O + Oxygen <=> Pyridoxal + Ammonia + Hydrogen peroxide (R01710, EC 1.4.3.5). Catalysed by pyridoxamine 5'-phosphate oxidase: AMIS_3900.
  Pyridoxine <=> Pyridoxal. Pyridoxine + Oxygen <=> Pyridoxal + Hydrogen peroxide (R01711, EC 1.4.3.5). Catalysed by pyridoxamine 5'-phosphate oxidase: AMIS_3900.
  L-Homoserine <=> O-Phospho-L-homoserine. ATP + L-Homoserine <=> ADP + O-Phospho-L-homoserine (R01771, EC 2.7.1.39). Catalysed by homoserine kinase: AMIS_72170; homoserine kinase type II: AMIS_37150.
  O-Phospho-L-homoserine <=> L-Threonine. O-Phospho-L-homoserine + H2O <=> L-Threonine + Orthophosphate (R01466, EC 4.2.3.1). Catalysed by threonine synthase: AMIS_72260, AMIS_77090.
  L-Threonine <=> Glycine. L-Threonine <=> Glycine + Acetaldehyde (R00751, EC 4.1.2.48). Catalysed by threonine aldolase: AMIS_14700.
  L-Homoserine <=> L-Aspartate 4-semialdehyde. L-Homoserine + NAD+ <=> L-Aspartate 4-semialdehyde + NADH + H+ (R01773, EC 1.1.1.3). Catalysed by homoserine dehydrogenase: AMIS_72250.
  L-Homoserine <=> L-Aspartate 4-semialdehyde. L-Homoserine + NADP+ <=> L-Aspartate 4-semialdehyde + NADPH + H+ (R01775, EC 1.1.1.3). Catalysed by homoserine dehydrogenase: AMIS_72250.
  Androstenedione <=> Androsta-1,4-diene-3,17-dione. Androstenedione + Acceptor <=> Androsta-1,4-diene-3,17-dione + Reduced acceptor (R09884, EC 1.3.99.4). Catalysed by 3-oxosteroid 1-dehydrogenase: AMIS_17420, AMIS_19000, AMIS_19140, AMIS_30780.
  Androsta-1,4-diene-3,17-dione <=> 9alpha-Hydroxyandrosta-1,4-diene-3,17-dione. Androsta-1,4-diene-3,17-dione + 2 Reduced ferredoxin + 2 H+ + Oxygen <=> 9alpha-Hydroxyandrosta-1,4-diene-3,17-dione + 2 Oxidized ferredoxin + H2O (R09860, EC 1.14.15.30). Catalysed by 3-ketosteroid 9alpha-monooxygenase subunit A: AMIS_19170; 3-ketosteroid 9alpha-monooxygenase subunit B: AMIS_19150.
  3-Hydroxy-9,10-secoandrosta-1,3,5(10)-triene-9,17-dione <=> 3,4-Dihydroxy-9,10-secoandrosta-1,3,5(10)-triene-9,17-dione. 3-Hydroxy-9,10-secoandrosta-1,3,5(10)-triene-9,17-dione + Reduced FMN + Oxygen <=> 3,4-Dihydroxy-9,10-secoandrosta-1,3,5(10)-triene-9,17-dione + FMN + H2O (R09819, EC 1.14.14.12). Catalysed by 3-hydroxy-9,10-secoandrosta-1,3,5(10)-triene-9,17-dione monooxygenase: AMIS_19180.
  3,4-Dihydroxy-9,10-secoandrosta-1,3,5(10)-triene-9,17-dione <=> 3-Hydroxy-5,9,17-trioxo-4,5:9,10-disecoandrosta-1(10),2-dien-4-oate. 3,4-Dihydroxy-9,10-secoandrosta-1,3,5(10)-triene-9,17-dione + Oxygen <=> 3-Hydroxy-5,9,17-trioxo-4,5:9,10-disecoandrosta-1(10),2-dien-4-oate (R04597, EC 1.13.11.25). Catalysed by 3,4-dihydroxy-9,10-secoandrosta-1,3,5(10)-triene-9,17-dione 4,5-dioxygenase: AMIS_19200.
  Links 3-Hydroxy-5,9,17-trioxo-4,5:9,10-disecoandrosta-1(10),2-dien-4-oate and 3-[(3aS,4S,7aS)-7a-Methyl-1,5-dioxo-octahydro-1H-inden-4-yl]propanoate. 3-Hydroxy-5,9,17-trioxo-4,5:9,10-disecoandrosta-1(10),2-dien-4-oate + H2O <=> 3-[(3aS,4S,7aS)-7a-Methyl-1,5-dioxo-octahydro-1H-inden-4-yl]propanoate + (2Z,4Z)-2-Hydroxyhexa-2,4-dienoate (R09883, EC 3.7.1.17). Catalysed by 4,5:9,10-diseco-3-hydroxy-5,9,17-trioxoandrosta-1(10),2-diene-4-oate hydrolase: AMIS_19190.
  3-[(3aS,4S,7aS)-7a-Methyl-1,5-dioxo-octahydro-1H-inden-4-yl]propanoate <=> 3-[(3aS,4S,7aS)-7a-Methyl-1,5-dioxo-octahydro-1H-inden-4-yl]propanoyl-CoA. ATP + 3-[(3aS,4S,7aS)-7a-Methyl-1,5-dioxo-octahydro-1H-inden-4-yl]propanoate + CoA <=> AMP + Diphosphate + 3-[(3aS,4S,7aS)-7a-Methyl-1,5-dioxo-octahydro-1H-inden-4-yl]propanoyl-CoA (R10769, EC 6.2.1.41). Catalysed by HIP---CoA ligase: AMIS_19270.
  3-[(3aS,4S,7aS)-7a-Methyl-1,5-dioxo-octahydro-1H-inden-4-yl]propanoyl-CoA <=> 3-[(3aS,4S,5R,7aS)-5-Hydroxy-7a-methyl-1-oxooctahydro-1H-inden-4-yl]propanoyl-CoA (R13475, EC 1.1.-.-). Catalysed by hydroxylacyl dehydrogenase: AMIS_19290.
  Pectin <=> Pectate. Pectin + n H2O <=> n Methanol + Pectate (R02362, EC 3.1.1.11). Catalysed by pectinesterase: AMIS_18940.
  Pectate <=> 4-(4-Deoxy-alpha-D-gluc-4-enuronosyl)-D-galacturonate. Pectate <=> 4-(4-Deoxy-alpha-D-gluc-4-enuronosyl)-D-galacturonate + Pectate (R02361, EC 4.2.2.2). Catalysed by pectate lyase: AMIS_10380, AMIS_23870, AMIS_25240, AMIS_43970, AMIS_43980, AMIS_43990, AMIS_55080, AMIS_58590; pectate lyase: AMIS_28790, AMIS_65590, AMIS_71340.
  L-Rhamnose <=> L-Rhamnulose (R02437, EC 5.3.1.14). Catalysed by L-rhamnose isomerase / sugar isomerase: AMIS_37470.
  L-Rhamnulose <=> L-Rhamnulose 1-phosphate. ATP + L-Rhamnulose <=> ADP + L-Rhamnulose 1-phosphate (R03014, EC 2.7.1.5). Catalysed by rhamnulokinase: AMIS_34630.
  D-Mannonate <=> D-Fructuronate. D-Mannonate + NAD+ <=> D-Fructuronate + NADH + H+ (R02454, EC 1.1.1.57). Catalysed by fructuronate reductase: AMIS_55110.
  N-Succinyl-LL-2,6-diaminoheptanedioate <=> LL-2,6-Diaminoheptanedioate. N-Succinyl-LL-2,6-diaminoheptanedioate + H2O <=> Succinate + LL-2,6-Diaminoheptanedioate (R02734, EC 3.5.1.18). Catalysed by succinyl-diaminopimelate desuccinylase: AMIS_34120, AMIS_61500, AMIS_73540.
  LL-2,6-Diaminoheptanedioate <=> meso-2,6-Diaminoheptanedioate (R02735, EC 5.1.1.7). Catalysed by diaminopimelate epimerase: AMIS_68980.
  meso-2,6-Diaminoheptanedioate <=> L-Lysine. meso-2,6-Diaminoheptanedioate <=> L-Lysine + CO2 (R00451, EC 4.1.1.20). Catalysed by diaminopimelate decarboxylase: AMIS_18430, AMIS_72240.
  2-Carboxy-2,5-dihydro-5-oxofuran-2-acetate <=> 3-Carboxy-cis,cis-muconate (R03307, EC 5.5.1.2). Catalysed by 3-carboxy-cis,cis-muconate cycloisomerase: AMIS_36690.
  2-Carboxy-2,5-dihydro-5-oxofuran-2-acetate <=> 2-Oxo-2,3-dihydrofuran-5-acetate. 2-Carboxy-2,5-dihydro-5-oxofuran-2-acetate <=> 2-Oxo-2,3-dihydrofuran-5-acetate + CO2 (R03470, EC 4.1.1.44). Catalysed by 4-carboxymuconolactone decarboxylase: AMIS_45770; 3-oxoadipate enol-lactonase / 4-carboxymuconolactone decarboxylase: AMIS_36700.
  D-Allose 6-phosphate <=> D-Allulose 6-phosphate (R09030, EC 5.3.1.6). Catalysed by ribose 5-phosphate isomerase B: rpiB.
  3-Hydroxy-3-(4-methylpent-3-en-1-yl)glutaryl-CoA <=> 7-Methyl-3-oxo-6-octenoyl-CoA. 3-Hydroxy-3-(4-methylpent-3-en-1-yl)glutaryl-CoA <=> 7-Methyl-3-oxo-6-octenoyl-CoA + Acetate (R08090, EC 4.1.3.4). Catalysed by hydroxymethylglutaryl-CoA lyase: AMIS_260, AMIS_57490.
  7-Methyl-3-oxo-6-octenoyl-CoA <=> 5-Methylhex-4-enoyl-CoA + Acetyl-CoA. 7-Methyl-3-oxo-6-octenoyl-CoA + CoA <=> 5-Methylhex-4-enoyl-CoA + Acetyl-CoA (R08091, EC 2.3.1.16). Catalysed by acetyl-CoA acyltransferase: AMIS_19320, AMIS_21660, AMIS_50070, AMIS_68340.
  (2E)-5-Methylhexa-2,4-dienoyl-CoA <=> 3-Hydroxy-5-methylhex-4-enoyl-CoA. (2E)-5-Methylhexa-2,4-dienoyl-CoA + H2O <=> 3-Hydroxy-5-methylhex-4-enoyl-CoA (R08093, EC 4.2.1.17). Catalysed by enoyl-CoA hydratase: AMIS_71500; 3-hydroxyacyl-CoA dehydrogenase / enoyl-CoA hydratase / 3-hydroxybutyryl-CoA epimerase: AMIS_60620.
  3-Hydroxy-5-methylhex-4-enoyl-CoA <=> 5-Methyl-3-oxo-4-hexenoyl-CoA. 3-Hydroxy-5-methylhex-4-enoyl-CoA + NAD+ <=> 5-Methyl-3-oxo-4-hexenoyl-CoA + NADH + H+ (R08094, EC 1.1.1.35). Catalysed by 3-hydroxyacyl-CoA dehydrogenase / enoyl-CoA hydratase / 3-hydroxybutyryl-CoA epimerase: AMIS_60620.
  5-Methyl-3-oxo-4-hexenoyl-CoA <=> 3-Methylcrotonyl-CoA. 5-Methyl-3-oxo-4-hexenoyl-CoA + CoA <=> 3-Methylcrotonyl-CoA + Acetyl-CoA (R08095, EC 2.3.1.16). Catalysed by acetyl-CoA acyltransferase: AMIS_19320, AMIS_21660, AMIS_50070, AMIS_68340.
  O-Phospho-L-serine <=> 3-Phosphonooxypyruvate. O-Phospho-L-serine + 2-Oxoglutarate <=> 3-Phosphonooxypyruvate + L-Glutamate (R04173, EC 2.6.1.52). Catalysed by phosphoserine aminotransferase: AMIS_3880.
  2,3,4,5-Tetrahydrodipicolinate <=> (2S,4S)-4-Hydroxy-2,3,4,5-tetrahydrodipicolinate. 2,3,4,5-Tetrahydrodipicolinate + NAD+ + H2O <=> (2S,4S)-4-Hydroxy-2,3,4,5-tetrahydrodipicolinate + NADH + H+ (R04198, EC 1.17.1.8). Catalysed by 4-hydroxy-tetrahydrodipicolinate reductase: AMIS_69510.
  2,3,4,5-Tetrahydrodipicolinate <=> (2S,4S)-4-Hydroxy-2,3,4,5-tetrahydrodipicolinate. 2,3,4,5-Tetrahydrodipicolinate + NADP+ + H2O <=> (2S,4S)-4-Hydroxy-2,3,4,5-tetrahydrodipicolinate + NADPH + H+ (R04199, EC 1.17.1.8). Catalysed by 4-hydroxy-tetrahydrodipicolinate reductase: AMIS_69510.
  Protoanemonin <=> cis-Acetylacrylate. Protoanemonin + H2O <=> cis-Acetylacrylate (R05510, EC 3.1.1.45). Catalysed by carboxymethylenebutenolidase: AMIS_47440.
  2,3,4,5-Tetrahydrodipicolinate <=> N-Succinyl-2-L-amino-6-oxoheptanedioate. Succinyl-CoA + 2,3,4,5-Tetrahydrodipicolinate + H2O <=> CoA + N-Succinyl-2-L-amino-6-oxoheptanedioate (R04365, EC 2.3.1.117). Catalysed by 2,3,4,5-tetrahydropyridine-2,6-dicarboxylate N-succinyltransferase: AMIS_73550.
  N-Succinyl-LL-2,6-diaminoheptanedioate <=> N-Succinyl-2-L-amino-6-oxoheptanedioate. N-Succinyl-LL-2,6-diaminoheptanedioate + 2-Oxoglutarate <=> N-Succinyl-2-L-amino-6-oxoheptanedioate + L-Glutamate (R04475, EC 2.6.1.17). Catalysed by acetylornithine/N-succinyldiaminopimelate aminotransferase: AMIS_61550; N-succinyldiaminopimelate aminotransferase: AMIS_6590.
  cis-4-Carboxymethylenebut-2-en-4-olide <=> 2-Maleylacetate. cis-4-Carboxymethylenebut-2-en-4-olide + H2O <=> 2-Maleylacetate (R03893, EC 3.1.1.45). Catalysed by carboxymethylenebutenolidase: AMIS_47440.
  1,2-Dichloroethane <=> 2-Chloroethanol. 1,2-Dichloroethane + H2O <=> 2-Chloroethanol + Hydrochloric acid (R05284, EC 3.8.1.5). Catalysed by haloalkane dehalogenase: AMIS_27410.
  Chloroacetaldehyde <=> Chloroacetic acid. Chloroacetaldehyde + NAD+ + H2O <=> Chloroacetic acid + NADH + H+ (R05286, EC 1.2.1.3). Catalysed by aldehyde dehydrogenase (NAD+): AMIS_21720, AMIS_73930, AMIS_74700.
  Chloroacetic acid <=> Glycolate. Chloroacetic acid + H2O <=> Glycolate + Hydrochloric acid (R05287, EC 3.8.1.3). Catalysed by haloacetate dehalogenase: AMIS_40610.
  trans-1,3-Dichloropropene <=> trans-3-Chloro-2-propene-1-ol. trans-1,3-Dichloropropene + H2O <=> trans-3-Chloro-2-propene-1-ol + Hydrochloric acid (R05367, EC 3.8.1.5). Catalysed by haloalkane dehalogenase: AMIS_27410.
  trans-3-Chloro-2-propene-1-ol <=> trans-3-Chloroallyl aldehyde. trans-3-Chloro-2-propene-1-ol + NAD+ <=> trans-3-Chloroallyl aldehyde + NADH + H+ (R05233, EC 1.1.1.1). Catalysed by S-(hydroxymethyl)glutathione dehydrogenase / alcohol dehydrogenase: AMIS_21790, AMIS_31830; acetaldehyde dehydrogenase / alcohol dehydrogenase: AMIS_7250; alcohol dehydrogenase, propanol-preferring: AMIS_21590, AMIS_43130, AMIS_46280, AMIS_58950.
  trans-3-Chloroallyl aldehyde <=> trans-3-Chloroacrylic acid. trans-3-Chloroallyl aldehyde + H2O <=> trans-3-Chloroacrylic acid + 2 H+ (R05237, EC 1.2.1.3). Catalysed by aldehyde dehydrogenase (NAD+): AMIS_21720, AMIS_73930, AMIS_74700.
  cis-1,3-Dichloropropene <=> cis-3-Chloro-2-propene-1-ol. cis-1,3-Dichloropropene + H2O <=> cis-3-Chloro-2-propene-1-ol + Hydrochloric acid (R05368, EC 3.8.1.5). Catalysed by haloalkane dehalogenase: AMIS_27410.
  cis-3-Chloro-2-propene-1-ol <=> cis-3-Chloroallyl aldehyde. cis-3-Chloro-2-propene-1-ol + NAD+ <=> cis-3-Chloroallyl aldehyde + NADH + H+ (R05234, EC 1.1.1.1). Catalysed by S-(hydroxymethyl)glutathione dehydrogenase / alcohol dehydrogenase: AMIS_21790, AMIS_31830; acetaldehyde dehydrogenase / alcohol dehydrogenase: AMIS_7250; alcohol dehydrogenase, propanol-preferring: AMIS_21590, AMIS_43130, AMIS_46280, AMIS_58950.
  cis-3-Chloroallyl aldehyde <=> cis-3-Chloroacrylic acid. cis-3-Chloroallyl aldehyde + H2O <=> cis-3-Chloroacrylic acid + 2 H+ (R05238, EC 1.2.1.3). Catalysed by aldehyde dehydrogenase (NAD+): AMIS_21720, AMIS_73930, AMIS_74700.
  1,3,4,6-Tetrachloro-1,4-cyclohexadiene <=> 2,4,5-Trichloro-2,5-cyclohexadiene-1-ol. 1,3,4,6-Tetrachloro-1,4-cyclohexadiene + H2O <=> 2,4,5-Trichloro-2,5-cyclohexadiene-1-ol + Hydrochloric acid (R05369, EC 3.8.1.5). Catalysed by haloalkane dehalogenase: AMIS_27410.
  2,4,5-Trichloro-2,5-cyclohexadiene-1-ol <=> 2,5-Dichloro-2,5-cyclohexadiene-1,4-diol. 2,4,5-Trichloro-2,5-cyclohexadiene-1-ol + H2O <=> 2,5-Dichloro-2,5-cyclohexadiene-1,4-diol + Hydrochloric acid (R05370, EC 3.8.1.5). Catalysed by haloalkane dehalogenase: AMIS_27410.
  Hydroxylaminobenzene <=> 2-Aminophenol. 2-Aminophenol <=> Hydroxylaminobenzene (R05383, EC 5.4.4.1). Catalysed by (hydroxyamino)benzene mutase: AMIS_5960.
  Benzoylacetyl-CoA <=> Benzoyl-CoA. Benzoylacetyl-CoA + CoA <=> Benzoyl-CoA + Acetyl-CoA (R05506, EC 2.3.1.16). Catalysed by acetyl-CoA acyltransferase: AMIS_19320, AMIS_21660, AMIS_50070, AMIS_68340.
  Phenylpropanoate <=> cis-3-(Carboxy-ethyl)-3,5-cyclo-hexadiene-1,2-diol. Phenylpropanoate + Oxygen + NADH + H+ <=> cis-3-(Carboxy-ethyl)-3,5-cyclo-hexadiene-1,2-diol + NAD+ (R06782, EC 1.14.12.19). Catalysed by 3-phenylpropionate/trans-cinnamate dioxygenase ferredoxin component: AMIS_16280.
  cis-2-Chloro-4-carboxymethylenebut-2-en-1,4-olide <=> 2-Chloromaleylacetate. cis-2-Chloro-4-carboxymethylenebut-2-en-1,4-olide + H2O <=> 2-Chloromaleylacetate (R05511, EC 3.1.1.45). Catalysed by carboxymethylenebutenolidase: AMIS_47440.
  trans-4-Carboxymethylenebut-2-en-4-olide <=> 2-Maleylacetate. trans-4-Carboxymethylenebut-2-en-4-olide + H2O <=> 2-Maleylacetate (R06838, EC 3.1.1.45). Catalysed by carboxymethylenebutenolidase: AMIS_47440.
  D-Mannonate <=> 2-Dehydro-3-deoxy-D-gluconate. D-Mannonate <=> 2-Dehydro-3-deoxy-D-gluconate + H2O (R05606, EC 4.2.1.8). Catalysed by mannonate dehydratase: AMIS_22880.
  Ferulate <=> Feruloyl-CoA. Ferulate + CoA + ATP <=> Feruloyl-CoA + Products of ATP breakdown (R05744, EC 6.2.1.34). Catalysed by trans-feruloyl-CoA synthase: AMIS_56500.
  2,5-Dichloro-carboxymethylenebut-2-en-4-olide <=> 2,5-Dichloro-4-oxohex-2-enedioate. 2,5-Dichloro-carboxymethylenebut-2-en-4-olide + H2O <=> 2,5-Dichloro-4-oxohex-2-enedioate (R06835, EC 3.1.1.45). Catalysed by carboxymethylenebutenolidase: AMIS_47440.
  1-Hydroxymethylnaphthalene <=> 1-Naphthaldehyde. 1-Hydroxymethylnaphthalene + NAD+ <=> 1-Naphthaldehyde + NADH + H+ (R06917, EC 1.1.1.1). Catalysed by S-(hydroxymethyl)glutathione dehydrogenase / alcohol dehydrogenase: AMIS_21790, AMIS_31830; acetaldehyde dehydrogenase / alcohol dehydrogenase: AMIS_7250; alcohol dehydrogenase, propanol-preferring: AMIS_21590, AMIS_43130, AMIS_46280, AMIS_58950.
  (2-Naphthyl)methanol <=> 2-Naphthaldehyde. (2-Naphthyl)methanol + NAD+ <=> 2-Naphthaldehyde + NADH + H+ (R06927, EC 1.1.1.1). Catalysed by S-(hydroxymethyl)glutathione dehydrogenase / alcohol dehydrogenase: AMIS_21790, AMIS_31830; acetaldehyde dehydrogenase / alcohol dehydrogenase: AMIS_7250; alcohol dehydrogenase, propanol-preferring: AMIS_21590, AMIS_43130, AMIS_46280, AMIS_58950.
  2-Phenylacetamide <=> Phenylacetic acid. 2-Phenylacetamide + H2O <=> Phenylacetic acid + Ammonia (R02540, EC 3.5.1.4). Catalysed by amidase: AMIS_56550, AMIS_8000.
  beta-1,2,3,4,5,6-Hexachlorocyclohexane <=> beta-2,3,4,5,6-Pentachlorocyclohexanol. beta-1,2,3,4,5,6-Hexachlorocyclohexane + H2O <=> beta-2,3,4,5,6-Pentachlorocyclohexanol + Hydrochloric acid (R07669, EC 3.8.1.5). Catalysed by haloalkane dehalogenase: AMIS_27410.
  beta-2,3,4,5,6-Pentachlorocyclohexanol <=> beta-2,3,5,6-Tetrachloro-1,4-cyclohexanediol. beta-2,3,4,5,6-Pentachlorocyclohexanol + H2O <=> beta-2,3,5,6-Tetrachloro-1,4-cyclohexanediol + Hydrochloric acid (R07670, EC 3.8.1.5). Catalysed by haloalkane dehalogenase: AMIS_27410.
  Thiobenzamide <=> Thiobenzamide S-oxide. Thiobenzamide + Oxygen + NADPH + H+ <=> Thiobenzamide S-oxide + NADP+ + H2O (R07836, EC 1.14.13.-). Catalysed by monooxygenase: AMIS_38420, AMIS_40040.
  Thiobenzamide S-oxide <=> Thiobenzamide S,S-dioxide. Thiobenzamide S-oxide + NADPH + H+ + Oxygen <=> Thiobenzamide S,S-dioxide + NADP+ + H2O (R07837, EC 1.14.13.-). Catalysed by monooxygenase: AMIS_38420, AMIS_40040.
  Benzamide <=> Benzoate. Benzamide + H2O <=> Benzoate + Ammonia (R05590, EC 3.5.1.4). Catalysed by amidase: AMIS_56550, AMIS_8000.
  Trinitrotoluene <=> 4-Hydroxylamino-2,6-dinitrotoluene. Trinitrotoluene + 2 NADPH + 2 H+ <=> 4-Hydroxylamino-2,6-dinitrotoluene + 2 NADP+ + H2O (R08014, EC 1.-.-.-). Catalysed by N-ethylmaleimide reductase: AMIS_43580.
  Trinitrotoluene <=> 4-Hydroxylamino-2,6-dinitrotoluene. Trinitrotoluene + 2 NADH + 2 H+ <=> 4-Hydroxylamino-2,6-dinitrotoluene + 2 NAD+ + H2O (R08017, EC 1.-.-.-). Catalysed by N-ethylmaleimide reductase: AMIS_43580.
  Trinitrotoluene <=> 2-Hydroxylamino-4,6-dinitrotoluene. Trinitrotoluene + 2 NADH + 2 H+ <=> 2-Hydroxylamino-4,6-dinitrotoluene + 2 NAD+ + H2O (R08042, EC 1.-.-.-). Catalysed by N-ethylmaleimide reductase: AMIS_43580.
  5-Fluoromuconolactone <=> 2-Maleylacetate. 5-Fluoromuconolactone + H2O <=> 2-Maleylacetate + Hydrofluoric acid (R08120, EC 3.1.1.45). Catalysed by carboxymethylenebutenolidase: AMIS_47440.
  4-Fluoromuconolactone <=> 2-Maleylacetate. 4-Fluoromuconolactone + H2O <=> 2-Maleylacetate + Hydrofluoric acid (R08121, EC 3.1.1.45). Catalysed by carboxymethylenebutenolidase: AMIS_47440.
  L-Fucose <=> L-Fucono-1,5-lactone. L-Fucose + NAD+ <=> L-Fucono-1,5-lactone + NADH + H+ (R08926, EC 1.1.1.122). Catalysed by D-threo-aldose 1-dehydrogenase: AMIS_21910, AMIS_29620.
  L-Fucono-1,5-lactone <=> L-Fuconate. L-Fucono-1,5-lactone + H2O <=> L-Fuconate (R10689, EC 3.1.1.120). Catalysed by L-fucono-1,5-lactonase: AMIS_29630.
  L-Fuconate <=> 2-Dehydro-3-deoxy-L-fuconate. L-Fuconate <=> 2-Dehydro-3-deoxy-L-fuconate + H2O (R03688, EC 4.2.1.68). Catalysed by L-fuconate dehydratase: AMIS_29650.
  2,3,5-Trichlorodienelactone <=> 2,3,5-Trichloromaleylacetate. 2,3,5-Trichlorodienelactone + H2O <=> 2,3,5-Trichloromaleylacetate (R09136, EC 3.1.1.45). Catalysed by carboxymethylenebutenolidase: AMIS_47440.
  3-Chloro-2-methyldienelactone <=> 3-Chloro-2-methylmaleylacetate. 3-Chloro-2-methyldienelactone + H2O <=> 3-Chloro-2-methylmaleylacetate (R09220, EC 3.1.1.45). Catalysed by carboxymethylenebutenolidase: AMIS_47440.
  2-Chloro-5-methyl-cis-dienelactone <=> 2-Chloro-5-methylmaleylacetate. 2-Chloro-5-methyl-cis-dienelactone + H2O <=> 2-Chloro-5-methylmaleylacetate (R09222, EC 3.1.1.45). Catalysed by carboxymethylenebutenolidase: AMIS_47440.
  1D-chiro-Inositol <=> 1-Keto-D-chiro-inositol. 1D-chiro-Inositol + NAD+ <=> 1-Keto-D-chiro-inositol + NADH + H+ (R09951, EC 1.1.1.369). Catalysed by myo-inositol 2-dehydrogenase / D-chiro-inositol 1-dehydrogenase: iolG, AMIS_54170.
  5alpha-Androstane-3,17-dione <=> Androstenedione. 5alpha-Androstane-3,17-dione + Acceptor <=> Androstenedione + Reduced acceptor (R01834, EC 1.3.99.5). Catalysed by 3-oxo-5alpha-steroid 4-dehydrogenase: AMIS_19130.
  5-Androstene-3,17-dione <=> Androstenedione (R09955, EC 5.3.3.1). Catalysed by steroid Delta-isomerase: AMIS_34110.
  Methanesulfonic acid <=> Sulfite. Methanesulfonic acid + Reduced FMN + Oxygen <=> FMN + Sulfite + H2O + Formaldehyde (R10206, EC 1.14.14.34, 1.14.14.5). Catalysed by FMN reductase: AMIS_49040, AMIS_50720, AMIS_65520; alkanesulfonate monooxygenase: AMIS_38280, AMIS_39610.
  2-Aminoethylphosphonate <=> Phosphonoacetaldehyde. 2-Aminoethylphosphonate + Oxygen + H2O <=> Phosphonoacetaldehyde + Ammonia + Hydrogen peroxide (R13389, EC 1.5.3.27). Catalysed by 2-(methylaminoethyl)phosphonate oxidase: AMIS_59600.
  3,24-Dioxocholest-4-en-26-oyl-CoA <=> 3-Oxochol-4-en-24-oyl-CoA. 3,24-Dioxocholest-4-en-26-oyl-CoA + CoA <=> 3-Oxochol-4-en-24-oyl-CoA + Propanoyl-CoA (R13467, EC 2.3.1.16). Catalysed by acetyl-CoA acyltransferase: AMIS_19320, AMIS_21660, AMIS_50070, AMIS_68340.
  (22S)-Hydroxy-3-oxochol-4-en-24-oyl-CoA <=> 3,22-Dioxochol-4-en-24-oyl-CoA. (22S)-Hydroxy-3-oxochol-4-en-24-oyl-CoA + NAD+ <=> 3,22-Dioxochol-4-en-24-oyl-CoA + NADH + H+ (R13470, EC 1.1.1.-). Catalysed by (22S)-hydroxy-3-oxochol-4-en-24-oyl-CoA dehydrogenase: AMIS_21760.
  3,22-Dioxochol-4-en-24-oyl-CoA <=> 3-Oxopregnene-20-carboxyl-CoA. 3,22-Dioxochol-4-en-24-oyl-CoA + CoA <=> 3-Oxopregnene-20-carboxyl-CoA + Acetyl-CoA (R13471, EC 2.3.1.16). Catalysed by acetyl-CoA acyltransferase: AMIS_19320, AMIS_21660, AMIS_50070, AMIS_68340.
  3-Oxo-4,17-pregnadiene-20-carboxyl-CoA <=> 17-Hydroxy-3-oxo-4-pregnene-20-carboxyl-CoA. 3-Oxo-4,17-pregnadiene-20-carboxyl-CoA + H2O <=> 17-Hydroxy-3-oxo-4-pregnene-20-carboxyl-CoA (R13473, EC 4.2.1.-). Catalysed by 3-oxo-4,17-pregnadiene-20-carboxyl-CoA hydratase alpha subunit: AMIS_19050.
  17-Hydroxy-3-oxo-4-pregnene-20-carboxyl-CoA <=> Androstenedione. 17-Hydroxy-3-oxo-4-pregnene-20-carboxyl-CoA <=> Androstenedione + Propanoyl-CoA (R13474, EC 4.1.3.-). Catalysed by 17-hydroxy-3-oxo-4-pregnene-20-carboxyl-CoA lyase: AMIS_19060.
  (2E)-3-[(3aS,4S,5R,7aS)-5-Hydroxy-7a-methyl-1-oxooctahydro-1H-inden-4-yl]prop-2-enoyl-CoA <=> 3-[(3aS,4S,5R,7aS)-5-Hydroxy-7a-methyl-1-oxooctahydro-1H-inden-4-yl]-3-hydroxypropanoyl-CoA. (2E)-3-[(3aS,4S,5R,7aS)-5-Hydroxy-7a-methyl-1-oxooctahydro-1H-inden-4-yl]prop-2-enoyl-CoA + H2O <=> 3-[(3aS,4S,5R,7aS)-5-Hydroxy-7a-methyl-1-oxooctahydro-1H-inden-4-yl]-3-hydroxypropanoyl-CoA (R13477, EC 4.2.1.-). Catalysed by enoyl-CoA hydratase: AMIS_56510.
  3-[(3aS,4S,5R,7aS)-5-Hydroxy-7a-methyl-1-oxooctahydro-1H-inden-4-yl]-3-oxopropanoyl-CoA <=> (3aS,4S,5R,7aS)-5-Hydroxy-7a-methyl-1-oxooctahydro-1H-indene-4-carboxyl-CoA + Acetyl-CoA. 3-[(3aS,4S,5R,7aS)-5-Hydroxy-7a-methyl-1-oxooctahydro-1H-inden-4-yl]-3-oxopropanoyl-CoA + CoA <=> (3aS,4S,5R,7aS)-5-Hydroxy-7a-methyl-1-oxooctahydro-1H-indene-4-carboxyl-CoA + Acetyl-CoA (R13479, EC 2.3.1.16). Catalysed by acetyl-CoA acyltransferase: AMIS_19320, AMIS_21660, AMIS_50070, AMIS_68340.
  (3aS,4S,5R,7aS)-5-Hydroxy-7a-methyl-1-oxooctahydro-1H-indene-4-carboxyl-CoA <=> (7aS)-7a-Methyl-1,5-dioxo-2,3,5,6,7,7a-hexahydro-1H-indene-4-carboxyl-CoA (R13480). Catalysed by hydroxylacyl dehydrogenase: AMIS_19290; acyl-CoA dehydrogenase: AMIS_21670.
  (3R)-2-(2-carboxyethyl)-3-methyl-6-oxocyclohex-1-ene-1-carboxyl-CoA <=> 9-Carboxy-6-methyl-3,7-dioxononanoyl-CoA. (3R)-2-(2-carboxyethyl)-3-methyl-6-oxocyclohex-1-ene-1-carboxyl-CoA + H2O <=> 9-Carboxy-6-methyl-3,7-dioxononanoyl-CoA (R13482, EC 4.1.-.-). Catalysed by COCHEA-CoA hydrolase alpha subunit: AMIS_21690; COCHEA-CoA hydrolase beta subunit: AMIS_21680.
  9-Carboxy-6-methyl-3,7-dioxononanoyl-CoA <=> 7-Carboxy-4-methyl-5-oxoheptanoyl-CoA. 9-Carboxy-6-methyl-3,7-dioxononanoyl-CoA + CoA <=> 7-Carboxy-4-methyl-5-oxoheptanoyl-CoA + Acetyl-CoA (R13483, EC 2.3.1.16). Catalysed by acetyl-CoA acyltransferase: AMIS_19320, AMIS_21660, AMIS_50070, AMIS_68340.

Other genes on the map
  AMIS_37980: putative fatty acid-CoA racemase [K01796; EC 5.1.99.4]
  AMIS_19030: putative acyl-CoA dehydrogenase [K22821; EC 1.3.99.-]
  AMIS_19040: putative acyl-CoA dehydrogenase [K22822; EC 1.3.99.-]
  AMIS_32230: putative alcohol dehydrogenase [K22969; EC 1.1.1.47]
  AMIS_19280: putative acyl-CoA dehydrogenase [K28222; EC 1.3.99.-]
  AMIS_21700: putative enoyl-CoA hydratase/isomerase [K28227; EC 4.1.-.-]
  AMIS_19250: putative acyl-CoA dehydrogenase [K28230; EC 1.3.99.-]
  AMIS_19240: putative acyl-CoA dehydrogenase [K28231; EC 1.3.99.-]
  AMIS_19260: putative enoyl-CoA hydratase/isomerase [K28232; EC 4.2.1.-]

Name of this pathway: Microbial metabolism in diverse environments - Actinoplanes missouriensis
KEGG pathway ams01120

Modules complete in this genome
  Pentose phosphate pathway (Pentose phosphate cycle) (M00004)
  Pentose phosphate pathway, oxidative phase, glucose-6P => ribulose-5P (M00006)
  Pentose phosphate pathway, non-oxidative phase, fructose-6P => ribose-5P (M00007)
  Phosphate acetyltransferase-acetate kinase pathway, acetyl-CoA => acetate (M00579)
  CAM (Crassulacean acid metabolism), dark (M00168)
